Reactions with no subsystem in Nocardia brasiliensis ATCC 700358
Subsystem of Path2Models BMID000000142082, a genome-scale metabolic model of Nocardia brasiliensis ATCC 700358. It holds 23 reactions and 57 genes.

1. succinate:acceptor oxidoreductase, EC 1.3.99.1
   AH2 + fumarate(2-) <-> succinate(2-) + an oxidized electron acceptor  (intracellular)
   Genes: O3I_005380 or O3I_005385 or O3I_005390 or O3I_005395 or O3I_041735 or O3I_041740
   KEGG R00412

2. O3-acetyl-L-serine:thiosulfate 2-amino-2-carboxyethyltransferase (reducing, L-cysteine-forming), EC 2.5.1.47, 2.5.1.49, 4.2.99.8
   H(+) + thioredoxin + trioxidosulfanidosulfate(1-) + O-acetyl-L-serine zwitterion <-> thioredoxin disulfide + acetate + L-cysteine zwitterion + HSO(3)(-)  (intracellular)
   Genes: O3I_006480 or O3I_012285 or O3I_021850 or O3I_038710 or O3I_008875
   KEGG R04859

3. citrate oxaloacetate-lyase (forming acetate from the pro-S carboxymethyl group of citrate), EC 4.1.3.6
   citrate <-> acetate + oxaloacetate  (intracellular)
   Genes: O3I_035695 or O3I_037985 or O3I_003695 or O3I_003710 or O3I_020485 or O3I_020490 or O3I_033370
   KEGG R00362

4. methanol:hydrogen-peroxide oxidoreductase, EC 1.11.1.21, 1.11.1.6, 1.11.1.7
   2 H2O + formaldehyde <-> methanol + hydrogen peroxide  (intracellular)
   Genes: O3I_001640 or O3I_021945 or O3I_032795 or O3I_014530 or O3I_018595
   KEGG R00602

5. Cystathionine L-homocysteine-lyase (deaminating), EC 4.4.1.8
   H2O + cystathionine <-> homocysteine zwitterion + NH4(+) + pyruvate  (intracellular)
   Genes: O3I_021100
   KEGG R01285

6. 2-Acetolactate pyruvate-lyase (carboxylating), EC 2.2.1.6
   pyruvate + 2-Hydroxyethyl-ThPP <-> H(+) + 2-acetyllactate + Thiamine diphosphate  (intracellular)
   Genes: O3I_014275 or O3I_031910 or O3I_031915 or O3I_041035
   KEGG R03050, R04672

7. pyruvate:NAD+ 2-oxidoreductase (CoA-acetylating), EC 1.2.1.-, 1.2.1.51, 1.2.4.1, 1.8.1.4, 2.3.1.12
   CoA + pyruvate + NAD(+) <-> NADH(2-) + CO(2) + acetyl-CoA(4-)  (intracellular)
   Genes: O3I_005490 or O3I_005965 or O3I_005970 or O3I_005975 or O3I_010885 or O3I_015925 or O3I_019190 or O3I_019195 or O3I_019200 or O3I_019205 or O3I_037780 or O3I_039495
   KEGG R00209

8. Acetyl-CoA:carbon-dioxide ligase (ADP-forming), EC 6.4.1.2
   acetyl-CoA(4-) + Carboxybiotin-carboxyl-carrier protein <-> malonyl-CoA(5-) + Holo-[carboxylase]  (intracellular)
   Genes: O3I_003765 or O3I_005780 or O3I_037970
   KEGG R04386

9. biotin-carboxyl-carrier-protein:carbon-dioxide ligase (ADP-forming), EC 6.3.4.14
   ATP + bicarbonate + Holo-[carboxylase] <-> Carboxybiotin-carboxyl-carrier protein + ADP + phosphate  (intracellular)
   Genes: O3I_005780 or O3I_037970 or O3I_003765
   KEGG R04385

10. Tetrahydrosarcinapterin + Acetyl-CoA <=> 5-Methyl-H4SPT + CoA + CO, EC 2.3.1.-
   5,6,7,8-tetrahydrosarcinapterin + acetyl-CoA(4-) <-> 5-methyltetrahydrosarcinapterin(4-) + CoA + carbon monoxide(1+)  (intracellular)
   Genes: O3I_016190
   KEGG R10219

11. 3-methyl-2-oxobutanoate:[dihydrolipoyllysine-residue (2-methylpropanoyl)transferase] lipoyllysine 2-oxidoreductase (decarboxylating, acceptor-2-methylpropanoylating), EC 1.2.4.4
   H(+) + 3-methyl-2-oxobutanoate + Enzyme N6-(lipoyl)lysine <-> CO(2) + [Dihydrolipoyllysine-residue (2-methylpropanoyl)transferase] S-(2-methylpropanoyl)dihydrolipoyllysine  (intracellular)
   Genes: O3I_027940
   KEGG R01701

12. (S)-3-Methyl-2-oxopentanoate:[dihydrolipoyllysine-residue (2-methylpropanoyl)transferase] lipoyllysine 2-oxidoreductase (decarboxylating, acceptor-2-methylpropanoylating), EC 1.2.4.4
   H(+) + (S)-3-methyl-2-oxovalerate + Enzyme N6-(lipoyl)lysine <-> CO(2) + [Dihydrolipoyllysine-residue (2-methylpropanoyl)transferase] S-(2-methylbutanoyl)dihydrolipoyllysine  (intracellular)
   Genes: O3I_027940
   KEGG R04225

13. 4-methyl-2-oxopentanoate:[dihydrolipoyllysine-residue (2-methylpropanoyl)transferase] lipoyllysine 2-oxidoreductase (decarboxylating, acceptor-2-methylpropanoylating), EC 1.2.4.4
   H(+) + 4-methyl-2-oxopentanoate + Enzyme N6-(lipoyl)lysine <-> CO(2) + [Dihydrolipoyllysine-residue (2-methylpropanoyl)transferase] S-(3-methylbutanoyl)dihydrolipoyllysine  (intracellular)
   Genes: O3I_027940
   KEGG R01702

14. 2-Oxoglutarate dehydrogenase complex, EC 1.2.1.52, 1.2.4.2, 1.8.1.4, 2.3.1.61
   CoA + 2-oxoglutarate + NAD(+) <-> NADH(2-) + CO(2) + succinyl-CoA(5-)  (intracellular)
   Genes: O3I_005490 or O3I_011310 or O3I_019205 or O3I_028530 or O3I_028535 or O3I_037780 or O3I_039495
   KEGG R08549

15. 2-oxoglutarate:[dihydrolipoyllysine-residue succinyltransferase]-lipoyllysine 2-oxidoreductase (decarboxylating, acceptor-succinylating), EC 1.2.4.2
   2 H(+) + 2-oxoglutarate + Enzyme N6-(lipoyl)lysine <-> CO(2) + [Dihydrolipoyllysine-residue succinyltransferase] S-succinyldihydrolipoyllysine  (intracellular)
   Genes: O3I_005490 or O3I_011310 or O3I_019205 or O3I_028530 or O3I_028535 or O3I_037780 or O3I_039495
   KEGG R01700

16. RXN-13158.c, EC 1.1.1.85
   NAD(+) + (2R,3S)-3-isopropylmalate(2-) <-> NADH(2-) + CO(2) + 4-methyl-2-oxopentanoate  (intracellular)
   Genes: O3I_010760 or O3I_012795 or O3I_031750
   KEGG R10052

17. L-Histidinol:NAD+ oxidoreductase, EC 1.1.1.23
   3 H(+) + 2 NADH(2-) + L-histidine zwitterion <-> L-histidinol(1+) + H2O + 2 NAD(+)  (intracellular)
   Genes: O3I_012315
   KEGG R01158

18. citrate hydroxymutase, EC 4.2.1.3
   isocitrate(3-) <-> citrate  (intracellular)
   Genes: O3I_027580
   KEGG R01324

19. L-Lysine:2-oxoglutarate 6-aminotransferase, EC 2.6.1.36
   2-oxoglutarate + L-lysinium(1+) <-> allysine zwitterion + L-glutamate  (intracellular)
   Genes: O3I_005745
   KEGG R00457

20. 3-isopropylmalate dehydratase, EC 4.2.1.33
   (2S)-2-isopropylmalate(2-) <-> (2R,3S)-3-isopropylmalate(2-)  (intracellular)
   Genes: O3I_031705 or O3I_031700
   KEGG R10170

21. BIOMASS_REACTION
   glycine + L-tyrosine zwitterion + L-aspartate(1-) + L-lysinium(1+) + L-threonine zwitterion + L-isoleucine zwitterion + L-leucine zwitterion + L-valine zwitterion + L-argininium(1+) + L-asparagine zwitterion + glutamate(1-) + L-glutamine zwitterion + L-proline + L-histidine zwitterion + L-alanine zwitterion + L-serine + L-cysteine zwitterion + L-methionine zwitterion + L-phenylalanine + L-tryptophan zwitterion + AMP + GMP(3-) + CMP + UMP(2-) + dAMP + dGMP(2-) + dCMP(2-) + dTMP + glycogen + ATP -> ADP + phosphate + biomass  (biomass)

22. R07465
   2-iminoacetate + C15815 + L-tyrosine zwitterion <-> 4-methyl-5-(2-phosphonatooxyethyl)thiazole(2-)  (intracellular)
   Genes: O3I_040020
   KEGG R07465

23. R07464
   4-methyl-5-(2-phosphonatooxyethyl)thiazole(2-) <-> C15815 + 1-deoxy-D-xylulose 5-phosphate(2-) + L-tyrosine zwitterion  (intracellular)
   Genes: O3I_040020
   KEGG R07464